Cardiolipin Biosynthesis CL(a-13:0/a-21:0/a-25:0/i-16:0) (SMP0044711, PW045615)

Organism: Homo sapiens
Category: Disease

Summary
Cardiolipin (CL) is an important component of the inner mitochondrial membrane where it constitutes about 20% of the total lipid composition. It is essential for the optimal function of numerous enzymes that are involved in mitochondrial energy metabolism. (Wikipedia) Cardiolipin biosynthesis occurs mainly in the mitochondria, but there also exists an alternative synthesis route for CDP-diacylglycerol that takes place in the endoplasmic reticulum. This second route may supplement this pathway. All membrane-localized enzymes are coloured dark green in the image. First, dihydroxyacetone phosphate (or glycerone phosphate) from glycolysis is used by the cytosolic enzyme glycerol-3-phosphate dehydrogenase [NAD(+)] to synthesize sn-glycerol 3-phosphate. Second, the mitochondrial outer membrane enzyme glycerol-3-phosphate acyltransferase esterifies an acyl-group to the sn-1 position of sn-glycerol 3-phosphate to form 1-acyl-sn-glycerol 3-phosphate (lysophosphatidic acid or LPA). Third, the enzyme 1-acyl-sn-glycerol-3-phosphate acyltransferase converts LPA into phosphatidic acid (PA or 1,2-diacyl-sn-glycerol 3-phosphate) by esterifying an acyl-group to the sn-2 position of the glycerol backbone. PA is then transferred to the inner mitochondrial membrane to continue cardiolipin synthesis. Fourth, magnesium-dependent phosphatidate cytidylyltransferase catalyzes the conversion of PA into CDP-diacylglycerol. Fifth, CDP-diacylglycerol--glycerol-3-phosphate 3-phosphatidyltransferase synthesizes phosphatidylglycerophosphate (PGP). Sixth, phosphatidylglycerophosphatase and protein-tyrosine phosphatase dephosphorylates PGP to form phosphatidylglycerol (PG). Last, cardiolipin synthase catalyzes the synthesis of cardiolipin by transferring a phosphatidyl group from a second CDP-diacylglycerol to PG. It requires a divalent metal cation cofactor. Newly synthesized cardiolipins undergo remodeling, a process carried out by the enzyme tafazzin. A mutated tafazzin gene disrupts this post-synthetic remodeling and causes Barth syndrome (BTHS), an X-linked human disease (PMID: 16973164). BTHS patients seem to lack acyl specificity and consequently, many potential cardiolipin species can exist (PMID: 16226238).

Reactions and transport
1. NADH + Dihydroxyacetone phosphate + Hydrogen Ion => NAD + Glycerol 3-phosphate; catalyst: Glycerol-3-phosphate dehydrogenase [NAD(+)], cytoplasmic (GPD1)
2. Anteisotridecanoyl-CoA + Glycerol 3-phosphate => Coenzyme A + LPA(a-13:0/0:0); catalyst: Glycerol-3-phosphate acyltransferase 1, mitochondrial (GPAM)
3. Anteisoheneicosanoyl-CoA + LPA(a-13:0/0:0) => Coenzyme A + PA(a-13:0/a-21:0); catalyst: 1-acyl-sn-glycerol-3-phosphate acyltransferase epsilon (AGPAT5)
4. Cytidine triphosphate + PA(a-13:0/a-21:0) => CDP-DG(a-13:0/a-21:0) + Pyrophosphate; catalyst: Phosphatidate cytidylyltransferase 2 (CDS2); EC 2.7.7.41
5. CDP-DG(a-13:0/a-21:0) + Glycerol 3-phosphate => Cytidine monophosphate + PGP(a-13:0/a-21:0); catalyst: CDP-diacylglycerol--glycerol-3-phosphate 3-phosphatidyltransferase, mitochondrial (PGS1); EC 2.7.8.5
6. PGP(a-13:0/a-21:0) + Water => PG(a-13:0/a-21:0) + Phosphate; catalyst: Phosphatidylglycerophosphatase and protein-tyrosine phosphatase 1 (PTPMT1)
7. PG(a-13:0/a-21:0) + CDP-DG(a-25:0/i-16:0) => Cytidine monophosphate + CL(a-13:0/a-21:0/a-25:0/i-16:0); catalyst: Cardiolipin synthase (CRLS1)

Linked pathways
Glycolysis via Dihydroxyacetone phosphate

Proteins
Phosphatidate cytidylyltransferase 2 (CDS2, O95674); Cardiolipin synthase (CRLS1, Q9UJA2); CDP-diacylglycerol--glycerol-3-phosphate 3-phosphatidyltransferase, mitochondrial (PGS1, Q32NB8); Glycerol-3-phosphate acyltransferase 1, mitochondrial (GPAM, Q9HCL2); Glycerol-3-phosphate dehydrogenase [NAD(+)], cytoplasmic (GPD1, P21695); Phosphatidylglycerophosphatase and protein-tyrosine phosphatase 1 (PTPMT1, Q8WUK0); 1-acyl-sn-glycerol-3-phosphate acyltransferase epsilon (AGPAT5, Q9NUQ2)

Metabolites
Anteisoheneicosanoyl-CoA; Anteisotridecanoyl-CoA; CDP-DG(a-13:0/a-21:0); CDP-DG(a-25:0/i-16:0); CL(a-13:0/a-21:0/a-25:0/i-16:0); Coenzyme A; Cytidine monophosphate; Cytidine triphosphate; Dihydroxyacetone phosphate; Glycerol 3-phosphate; Hydrogen Ion; LPA(a-13:0/0:0); NAD; NADH; PA(a-13:0/a-21:0); PG(a-13:0/a-21:0); PGP(a-13:0/a-21:0); Phosphate; Pyrophosphate; Water

References
PMID 16678169, PMID 21173190, PMID 22409430, PMID 18238778, PMID 16460752, PMID 24549054, PMID 7772607, PMID 14702039, PMID 17974005